A KEGG organism pathway
Organism: Corynebacterium glucuronolyticum (Prokaryotes > Bacteria > Actinomycetota > Corynebacterium) (part 5 of 5)
Derived from the reference map by orthology, which does not show that the pathway is active here.

Further reactions:
UMP <=> Uridine. UMP + H2O <=> Uridine + Orthophosphate (R00963, EC 3.1.3.5). Catalysed by 5'-nucleotidase: I6J20_06795.
UMP <=> Uracil. UMP + Diphosphate <=> Uracil + 5-Phospho-alpha-D-ribose 1-diphosphate (R00966, EC 2.4.2.9). Catalysed by uracil phosphoribosyltransferase: upp (I6J20_06835); pyrimidine operon attenuation protein / uracil phosphoribosyltransferase: pyrR (I6J20_03190), pyrR (I6J20_08540).
Thiamin diphosphate <=> Thiamin monophosphate. Thiamin diphosphate + H2O <=> Thiamin monophosphate + Orthophosphate (R00615, EC 3.6.1.-). Catalysed by ribosome biogenesis GTPase / thiamine phosphate phosphatase: rsgA.
Thiamin diphosphate <=> Thiamin triphosphate. Thiamin diphosphate + ADP <=> Thiamin triphosphate + AMP (R11319, EC 2.7.4.3). Catalysed by adenylate kinase: I6J20_07295.
Inositol 1-phosphate <=> myo-Inositol. Inositol 1-phosphate + H2O <=> myo-Inositol + Orthophosphate (R01185, EC 3.1.3.25). Catalysed by myo-inositol-1(or 4)-monophosphatase: I6J20_01990, I6J20_02820.
1-Phosphatidyl-D-myo-inositol <=> Phosphatidyl-myo-inositol monomannoside. GDP-D-mannose + 1-Phosphatidyl-D-myo-inositol <=> GDP + Phosphatidyl-myo-inositol monomannoside (R12038, EC 2.4.1.345). Catalysed by phosphatidyl-myo-inositol alpha-mannosyltransferase: I6J20_02965.
Triacylated phosphatidyl-myo-inositol monomannoside <=> Triacylated phosphatidyl-myo-inositol dimannoside. GDP-D-mannose + Triacylated phosphatidyl-myo-inositol monomannoside <=> GDP + Triacylated phosphatidyl-myo-inositol dimannoside (R12041, EC 2.4.1.346). Catalysed by phosphatidyl-myo-inositol dimannoside synthase: I6J20_01655.
Phosphatidyl-myo-inositol monomannoside <=> Phosphatidyl-myo-inositol dimannoside. GDP-D-mannose + Phosphatidyl-myo-inositol monomannoside <=> GDP + Phosphatidyl-myo-inositol dimannoside (R12040, EC 2.4.1.346). Catalysed by phosphatidyl-myo-inositol dimannoside synthase: I6J20_01655.
2-Polyprenyl-6-methoxy-1,4-benzoquinone <=> 2-Polyprenyl-3-methyl-6-methoxy-1,4-benzoquinone. 2-Polyprenyl-6-methoxy-1,4-benzoquinone + S-Adenosyl-L-methionine <=> 2-Polyprenyl-3-methyl-6-methoxy-1,4-benzoquinone + S-Adenosyl-L-homocysteine (R08774). Catalysed by demethylmenaquinone methyltransferase / 2-methoxy-6-polyprenyl-1,4-benzoquinol methylase: I6J20_07655.
meso-2,6-Diaminoheptanedioate <=> UDP-N-acetylmuramoyl-L-alanyl-gamma-D-glutamyl-meso-2,6-diaminopimelate. ATP + UDP-N-acetylmuramoyl-L-alanyl-D-glutamate + meso-2,6-Diaminoheptanedioate <=> ADP + Orthophosphate + UDP-N-acetylmuramoyl-L-alanyl-gamma-D-glutamyl-meso-2,6-diaminopimelate (R02788, EC 6.3.2.13). Catalysed by UDP-N-acetylmuramoyl-L-alanyl-D-glutamate--2,6-diaminopimelate ligase: I6J20_01735.
UDP-N-acetylmuramoyl-L-alanyl-gamma-D-glutamyl-meso-2,6-diaminopimelate <=> UDP-N-acetylmuramoyl-L-alanyl-D-glutamyl-6-carboxy-L-lysyl-D-alanyl-D-alanine. ATP + UDP-N-acetylmuramoyl-L-alanyl-gamma-D-glutamyl-meso-2,6-diaminopimelate + D-Alanyl-D-alanine <=> ADP + Orthophosphate + UDP-N-acetylmuramoyl-L-alanyl-D-glutamyl-6-carboxy-L-lysyl-D-alanyl-D-alanine (R04617, EC 6.3.2.10). Catalysed by UDP-N-acetylmuramoyl-tripeptide--D-alanyl-D-alanine ligase: I6J20_01740.
UDP-N-acetylmuramoyl-L-alanyl-D-glutamyl-6-carboxy-L-lysyl-D-alanyl-D-alanine <=> Undecaprenyl-diphospho-N-acetylmuramoyl-L-alanyl-D-glutamyl-meso-2,6-diaminopimeloyl-D-alanyl-D-alanine. UDP-N-acetylmuramoyl-L-alanyl-D-glutamyl-6-carboxy-L-lysyl-D-alanyl-D-alanine + di-trans,poly-cis-Undecaprenyl phosphate <=> UMP + Undecaprenyl-diphospho-N-acetylmuramoyl-L-alanyl-D-glutamyl-meso-2,6-diaminopimeloyl-D-alanyl-D-alanine (R05630, EC 2.7.8.13). Catalysed by phospho-N-acetylmuramoyl-pentapeptide-transferase: I6J20_01745.
Undecaprenyl-diphospho-N-acetylmuramoyl-L-alanyl-D-glutamyl-meso-2,6-diaminopimeloyl-D-alanyl-D-alanine <=> Undecaprenyl-diphospho-N-acetylmuramoyl-(N-acetylglucosamine)-L-alanyl-D-glutamyl-meso-2,6-diaminopimeloyl-D-alanyl-D-alanine. Undecaprenyl-diphospho-N-acetylmuramoyl-L-alanyl-D-glutamyl-meso-2,6-diaminopimeloyl-D-alanyl-D-alanine + UDP-N-acetyl-alpha-D-glucosamine <=> Undecaprenyl-diphospho-N-acetylmuramoyl-(N-acetylglucosamine)-L-alanyl-D-glutamyl-meso-2,6-diaminopimeloyl-D-alanyl-D-alanine + UDP (R05032, EC 2.4.1.227). Catalysed by UDP-N-acetylglucosamine--N-acetylmuramyl-(pentapeptide) pyrophosphoryl-undecaprenol N-acetylglucosamine transferase: murG (I6J20_01760).
Sucrose <=> D-Glucose + D-Fructose. Sucrose + H2O <=> D-Fructose + D-Glucose (R00801, EC 3.2.1.26). Catalysed by beta-fructofuranosidase: I6J20_05340, I6J20_09340, I6J20_11015.
UDP-glucose <=> alpha,alpha'-Trehalose 6-phosphate. UDP-glucose + alpha-D-Glucose 6-phosphate <=> UDP + alpha,alpha'-Trehalose 6-phosphate (R02737, EC 2.4.1.15). Catalysed by trehalose 6-phosphate synthase: I6J20_12165.
alpha,alpha'-Trehalose 6-phosphate <=> alpha,alpha-Trehalose. alpha,alpha'-Trehalose 6-phosphate + H2O <=> alpha,alpha-Trehalose + Orthophosphate (R02778, EC 3.1.3.12). Catalysed by trehalose 6-phosphate phosphatase: otsB (I6J20_12155).
Cellobiose <=> D-Glucose. Cellobiose + H2O <=> 2 D-Glucose (R00306, EC 3.2.1.21). Catalysed by beta-glucosidase: I6J20_08030, I6J20_10790.
Cellodextrin <=> Cellobiose. Cellodextrin + (n-2) H2O <=> (n-2) D-Glucose + Cellobiose (R02887, EC 3.2.1.21). Catalysed by beta-glucosidase: I6J20_08030, I6J20_10790.
beta-D-Glucoside <=> D-Glucose. beta-D-Glucoside + H2O <=> D-Glucose + ROH (R03527, EC 3.2.1.21). Catalysed by beta-glucosidase: I6J20_08030, I6J20_10790.
3-Hydroxyanthranilate <=> Cinnavalininate. 2 3-Hydroxyanthranilate + 4 Oxygen <=> Cinnavalininate + 2 Superoxide + 2 Hydrogen peroxide + 2 H+ (R02670, EC 1.11.1.6). Catalysed by catalase: I6J20_01470.
Nicotinate D-ribonucleotide <=> Nicotinate. Nicotinate D-ribonucleotide + Diphosphate + ADP + Orthophosphate <=> Nicotinate + 5-Phospho-alpha-D-ribose 1-diphosphate + ATP + H2O + H+ (R01724, EC 6.3.4.21). Catalysed by nicotinate phosphoribosyltransferase: I6J20_00210.
Nicotinate <=> Nicotinamide. Nicotinamide + H2O <=> Nicotinate + Ammonia (R01268, EC 3.5.1.19). Catalysed by nicotinamidase/pyrazinamidase: I6J20_06330.
Nicotinate D-ribonucleotide <=> Deamino-NAD+. Deamino-NAD+ + H2O <=> AMP + Nicotinate D-ribonucleotide (R03004, EC 3.6.1.22). Catalysed by NAD+ diphosphatase: I6J20_06485.
Nicotinate D-ribonucleotide <=> Nicotinate D-ribonucleoside. Nicotinate D-ribonucleotide + H2O <=> Nicotinate D-ribonucleoside + Orthophosphate (R03346, EC 3.1.3.5). Catalysed by 5'-nucleotidase: I6J20_06795.
Nicotinate D-ribonucleoside <=> Nicotinate. Nicotinate D-ribonucleoside + Orthophosphate <=> Nicotinate + alpha-D-Ribose 1-phosphate + H+ (R02295, EC 2.4.2.1). Catalysed by purine-nucleoside phosphorylase: deoD.
NAD+ <=> NADP+. ATP + NAD+ <=> ADP + NADP+ (R00104, EC 2.7.1.23). Catalysed by NAD+ kinase: I6J20_04060.
NAD+ <=> Nicotinamide. NAD+ + Histone N6-acetyl-L-lysine + H2O <=> Nicotinamide + Histone-L-lysine + O-Acetyl-ADP-ribose + H+ (R10633, EC 2.3.1.286). Catalysed by NAD-dependent protein deacetylase/lipoamidase: I6J20_08910.
NAD+ <=> Nicotinamide. NAD+ + Protein N6-acetyl-L-lysine + H2O <=> Nicotinamide + Protein lysine + O-Acetyl-ADP-ribose + H+ (R10634, EC 2.3.1.286). Catalysed by NAD-dependent protein deacetylase/lipoamidase: I6J20_08910.
dGDP <=> dGTP. dGTP + Pyruvate <=> dGDP + Phosphoenolpyruvate (R01858, EC 2.7.1.40). Catalysed by pyruvate kinase: pyk, I6J20_10495.
dGDP <=> dGMP. ATP + dGMP <=> ADP + dGDP (R02090, EC 2.7.4.8). Catalysed by guanylate kinase: gmk.
dCDP <=> dCMP. ATP + dCMP <=> ADP + dCDP (R01665, EC 2.7.4.25). Catalysed by CMP/dCMP kinase: I6J20_04000.
L-Alanine <=> D-Alanine (R00401, EC 5.1.1.1). Catalysed by alanine racemase: I6J20_07135.
Indole <=> L-Tryptophan. L-Serine + Indole <=> L-Tryptophan + H2O (R00674, EC 4.2.1.20). Catalysed by tryptophan synthase alpha chain: trpA; tryptophan synthase beta chain: trpB.
Pyridoxamine phosphate <=> Pyridoxamine. ATP + Pyridoxamine <=> ADP + Pyridoxamine phosphate (R02493, EC 2.7.1.35). Catalysed by pyridoxine kinase: thiD.
D-Gluconic acid <=> 6-Phospho-D-gluconate. ATP + D-Gluconic acid <=> ADP + 6-Phospho-D-gluconate (R01737, EC 2.7.1.12). Catalysed by gluconokinase: I6J20_00300; gluconokinase: I6J20_07105.
O-Phospho-L-serine <=> L-Cysteine. O-Phospho-L-serine + Hydrogen sulfide <=> L-Cysteine + Orthophosphate (R07274, EC 2.5.1.47). Catalysed by cysteine synthase: cysK.
dTTP <=> dTMP. dTTP + H2O <=> dTMP + Diphosphate (R11323, EC 3.6.1.-). Catalysed by nucleoside triphosphate pyrophosphatase: maf.
Thymidine <=> dTMP. dTMP + H2O <=> Thymidine + Orthophosphate (R01569, EC 3.1.3.5). Catalysed by 5'-nucleotidase: I6J20_06795.
7,8-Diaminononanoate <=> 8-Amino-7-(carboxyamino)nonanoate. 7,8-Diaminononanoate + CO2 <=> 8-Amino-7-(carboxyamino)nonanoate (R12933, EC 6.3.3.3). Catalysed by dethiobiotin synthetase: bioD.
Biotin <=> Biotinyl-5'-AMP. ATP + Biotin <=> Diphosphate + Biotinyl-5'-AMP (R01074, EC 6.3.4.15). Catalysed by BirA family transcriptional regulator, biotin operon repressor / biotin---[acetyl-CoA-carboxylase] ligase: I6J20_06765.
Biotinyl-5'-AMP <=> Holo-[carboxylase]. Biotinyl-5'-AMP + Apo-[carboxylase] <=> AMP + Holo-[carboxylase] (R05145, EC 6.3.4.15). Catalysed by BirA family transcriptional regulator, biotin operon repressor / biotin---[acetyl-CoA-carboxylase] ligase: I6J20_06765.
Urea <=> HCO3-. Urea + 2 H2O <=> HCO3- + 2 Ammonia (R13420, EC 3.5.1.5). Catalysed by urease subunit alpha: ureC (I6J20_04965); urease subunit beta: I6J20_04970; urease subunit gamma: I6J20_04975.
HCO3- <=> CO2. HCO3- + H+ <=> CO2 + H2O (R10092, EC 4.2.1.1). Catalysed by carbonic anhydrase: I6J20_12080.
ADP-glucose <=> alpha-Maltose 1-phosphate. ADP-glucose + D-Glucose 1-phosphate <=> ADP + alpha-Maltose 1-phosphate (R11530, EC 2.4.1.342). Catalysed by alpha-maltose-1-phosphate synthase: glgA (I6J20_05320).
alpha-Maltose 1-phosphate <=> Amylose. alpha-Maltose 1-phosphate + Amylose(n) <=> Orthophosphate + Amylose(n+2) (R09994, EC 2.4.99.16). Catalysed by starch synthase (maltosyl-transferring): I6J20_04825.
Starch <=> Dextrin. Starch <=> Dextrin + Maltose (R02112, EC 3.2.1.1). Catalysed by maltose alpha-D-glucosyltransferase / alpha-amylase: treS (I6J20_01100).
Maltodextrin <=> Maltose. Maltodextrin + H2O <=> Maltose (R11262, EC 3.2.1.1). Catalysed by maltose alpha-D-glucosyltransferase / alpha-amylase: treS.
Maltose <=> alpha,alpha-Trehalose (R01557, EC 5.4.99.16). Catalysed by maltose alpha-D-glucosyltransferase / alpha-amylase: treS.
Maltose <=> D-Glucose. Amylose + n D-Glucose <=> n Maltose (R05196, EC 2.4.1.25). Catalysed by 4-alpha-glucanotransferase: malQ.
Tetrahydrobiopterin <=> 7,8-Dihydrobiopterin. Tetrahydrobiopterin + NADP+ <=> 7,8-Dihydrobiopterin + NADPH + H+ (R11765, EC 1.5.1.3). Catalysed by dihydrofolate reductase: I6J20_06015.
Naringenin <=> Naringenin 7-O-beta-D-glucoside. Naringenin 7-O-beta-D-glucoside + H2O <=> Naringenin + beta-D-Glucose (R13081, EC 3.2.1.21). Catalysed by beta-glucosidase: I6J20_08030, I6J20_10790.
(S)-4-Hydroxymandelonitrile <=> Dhurrin. Dhurrin + H2O <=> (S)-4-Hydroxymandelonitrile + beta-D-Glucose (R10035, EC 3.2.1.21). Catalysed by beta-glucosidase: I6J20_08030, I6J20_10790.
Galactosylceramide <=> GM4. Galactosylceramide + N-Acetylneuraminate <=> GM4 + H2O (R04018, EC 3.2.1.18). Catalysed by sialidase-1: I6J20_04690.
Reduced FMN <=> FMN. Reduced FMN + NADP+ <=> FMN + NADPH + H+ (R05706, EC 1.5.1.38). Catalysed by FMN reductase: I6J20_03075.
2-Hydroxyhepta-2,4-dienedioate <=> 2,4-Dihydroxyhept-2-enedioate. 2-Hydroxyhepta-2,4-dienedioate + H2O <=> 2,4-Dihydroxyhept-2-enedioate (R06897, EC 4.2.1.-). Catalysed by 2-oxo-hept-3-ene-1,7-dioate hydratase: hpaH (I6J20_09450).
2-Oxohept-3-enedioate <=> 2,4-Dihydroxyhept-2-enedioate. 2-Oxohept-3-enedioate + H2O <=> 2,4-Dihydroxyhept-2-enedioate (R04132, EC 4.2.1.-). Catalysed by 2-oxo-hept-3-ene-1,7-dioate hydratase: hpaH.
5-Oxoproline <=> L-Glutamate. ATP + 5-Oxoproline + 2 H2O <=> ADP + Orthophosphate + L-Glutamate (R00251, EC 3.5.2.9). Catalysed by 5-oxoprolinase (ATP-hydrolysing) subunit A: I6J20_05550.
Propanoate <=> Propanoyl phosphate. ATP + Propanoate <=> ADP + Propanoyl phosphate (R01353, EC 2.7.2.1). Catalysed by acetate kinase: I6J20_11550.
D-Tagatose 6-phosphate <=> D-Tagatose 1,6-bisphosphate. D-Tagatose 6-phosphate + ATP <=> D-Tagatose 1,6-bisphosphate + ADP (R03236, EC 2.7.1.11). Catalysed by ATP-dependent phosphofructokinase / diphosphate-dependent phosphofructokinase: I6J20_04715.
myo-Inositol 4-phosphate <=> myo-Inositol. myo-Inositol 4-phosphate + H2O <=> myo-Inositol + Orthophosphate (R01186, EC 3.1.3.25). Catalysed by myo-inositol-1(or 4)-monophosphatase: I6J20_01990, I6J20_02820.
3'-Phosphoadenylyl sulfate <=> Adenylyl sulfate. 3'-Phosphoadenylyl sulfate + H2O <=> Adenylyl sulfate + Orthophosphate (R00508, EC 3.1.3.7). Catalysed by 3'(2'), 5'-bisphosphate nucleotidase: I6J20_06005; bifunctional oligoribonuclease and PAP phosphatase NrnA: I6J20_02360.
UDP-L-arabinose <=> UDP-L-arabinofuranose (R09009, EC 5.4.99.9). Catalysed by UDP-galactopyranose mutase: glf.
Raffinose <=> Melibiose. Raffinose + H2O <=> Melibiose + D-Fructose (R02410, EC 3.2.1.26). Catalysed by beta-fructofuranosidase: I6J20_05340, I6J20_09340, I6J20_11015.
Stachyose <=> D-Gal alpha 1->6D-Gal alpha 1->6D-Glucose. Stachyose + H2O <=> D-Gal alpha 1->6D-Gal alpha 1->6D-Glucose + D-Fructose (R03635, EC 3.2.1.26). Catalysed by beta-fructofuranosidase: I6J20_05340, I6J20_09340, I6J20_11015.
sn-Glycerol 3-phosphate <=> Glycerol. sn-Glycerol 3-phosphate + H2O <=> Glycerol + Orthophosphate (R00841, EC 3.1.3.21). Catalysed by glycerol-1-phosphatase: I6J20_04075.
sn-Glycerol 3-phosphate <=> Glycerone phosphate. sn-Glycerol 3-phosphate + NAD+ <=> Glycerone phosphate + NADH + H+ (R00842, EC 1.1.1.94). Catalysed by glycerol-3-phosphate dehydrogenase (NAD(P)+): I6J20_04390.
sn-Glycerol 3-phosphate <=> Glycerone phosphate. sn-Glycerol 3-phosphate + NADP+ <=> Glycerone phosphate + NADPH + H+ (R00844, EC 1.1.1.94). Catalysed by glycerol-3-phosphate dehydrogenase (NAD(P)+): I6J20_04390.
sn-Glycerol 3-phosphate <=> Glycerol. ATP + Glycerol <=> ADP + sn-Glycerol 3-phosphate (R00847, EC 2.7.1.30). Catalysed by glycerol kinase: glpK (I6J20_00995).
sn-Glycerol 3-phosphate <=> Glycerone phosphate. sn-Glycerol 3-phosphate + FAD <=> Glycerone phosphate + FADH2 (R00848, EC 1.1.5.3). Catalysed by glycerol-3-phosphate dehydrogenase: I6J20_01005.
1,2-Diacyl-sn-glycerol <=> Phosphatidate. ATP + 1,2-Diacyl-sn-glycerol <=> ADP + Phosphatidate (R02240, EC 2.7.1.107). Catalysed by diacylglycerol kinase (ATP): I6J20_04195.
N-Acetyl-D-glucosamine 6-phosphate <=> D-Glucosamine 6-phosphate. N-Acetyl-D-glucosamine 6-phosphate + H2O <=> D-Glucosamine 6-phosphate + Acetate (R02059, EC 3.5.1.25). Catalysed by N-acetylglucosamine-6-phosphate deacetylase: I6J20_00400.
N-Acetyl-D-glucosamine 6-phosphate <=> N-Acetyl-D-mannosamine 6-phosphate (R02087, EC 5.1.3.9). Catalysed by N-acylglucosamine-6-phosphate 2-epimerase: I6J20_00425.
CDP-diacylglycerol <=> Phosphatidylglycerophosphate. CDP-diacylglycerol + sn-Glycerol 3-phosphate <=> CMP + Phosphatidylglycerophosphate (R01801, EC 2.7.8.5). Catalysed by CDP-diacylglycerol---glycerol-3-phosphate 3-phosphatidyltransferase: pgsA (I6J20_02500).
Cardiolipin <=> Phosphatidylglycerol. 2 Phosphatidylglycerol <=> Cardiolipin + Glycerol (R07390, EC 2.7.8.-). Catalysed by cardiolipin synthase A/B: I6J20_11670.
D-Glucose 6-phosphate <=> D-Glucose. ATP + D-Glucose <=> ADP + D-Glucose 6-phosphate (R00299, EC 2.7.1.2). Catalysed by glucokinase: I6J20_00420, I6J20_01660.
D-Glucose 6-phosphate <=> D-Fructose 6-phosphate (R00771, EC 5.3.1.9). Catalysed by glucose-6-phosphate isomerase: pgi.
Cys-Gly <=> Glycine + L-Cysteine. Cys-Gly + H2O <=> L-Cysteine + Glycine (R00899, EC 3.4.11.1, 3.4.11.2). Catalysed by leucyl aminopeptidase: I6J20_01570; aminopeptidase N: pepN (I6J20_03470).
Glutathione <=> R-S-Glutathione. RX + Glutathione <=> Halide + R-S-Glutathione (R03522, EC 2.5.1.18). Catalysed by glutathione S-transferase: I6J20_02370.
R-S-Cysteinylglycine <=> S-Substituted L-cysteine. R-S-Cysteinylglycine + H2O <=> S-Substituted L-cysteine + Glycine (R04951, EC 3.4.11.1, 3.4.11.2). Catalysed by leucyl aminopeptidase: I6J20_01570; aminopeptidase N: pepN.
Peptide <=> L-Proline. Peptide + H2O <=> L-Proline + Peptide (R00135, EC 3.4.11.5). Catalysed by proline iminopeptidase: pip (I6J20_05255).
L-Asparagine <=> L-Aspartate. L-Asparagine + H2O <=> L-Aspartate + Ammonia (R00485, EC 3.5.1.1). Catalysed by L-asparaginase: I6J20_01825.
L-Asparagine <=> L-Aspartate. ATP + L-Aspartate + L-Glutamine + H2O <=> AMP + Diphosphate + L-Asparagine + L-Glutamate (R00578, EC 6.3.5.4). Catalysed by asparagine synthase (glutamine-hydrolysing): asnB (I6J20_01610).
ITP <=> IMP. ITP + H2O <=> IMP + Diphosphate (R00720, EC 3.6.1.66). Catalysed by XTP/dITP diphosphohydrolase: rdgB.
ITP <=> IDP. ATP + IDP <=> ADP + ITP (R00722, EC 2.7.4.6). Catalysed by nucleoside-diphosphate kinase: ndk.
Dolichyl phosphate D-mannose <=> GDP-mannose + Dolichyl phosphate. GDP-mannose + Dolichyl phosphate <=> GDP + Dolichyl phosphate D-mannose (R01009, EC 2.4.1.83). Catalysed by dolichol-phosphate mannosyltransferase: I6J20_03815.
D-Ribose <=> D-Ribose 5-phosphate. ATP + D-Ribose <=> ADP + D-Ribose 5-phosphate (R01051, EC 2.7.1.15). Catalysed by ribokinase: I6J20_00990, I6J20_09535, I6J20_09565, I6J20_09570.
O-Acetyl-L-homoserine <=> L-Homocysteine. O-Acetyl-L-homoserine + Hydrogen sulfide <=> L-Homocysteine + Acetate (R01287, EC 2.5.1.49). Catalysed by O-acetylhomoserine (thiol)-lyase: I6J20_06900.
2-Dehydro-3-deoxy-D-xylonate <=> Pyruvate. 2-Dehydro-3-deoxy-D-xylonate <=> Pyruvate + Glycolaldehyde (R01782, EC 4.1.2.28). Catalysed by 2-dehydro-3-deoxy-D-pentonate aldolase: I6J20_09355.
D-Xylose <=> D-Xylulose (R01432, EC 5.3.1.5). Catalysed by xylose isomerase: xylA.
Cob(I)alamin <=> Cobamide coenzyme. ATP + Cob(I)alamin <=> Triphosphate + Cobamide coenzyme (R01492, EC 2.5.1.17). Catalysed by cob(I)alamin adenosyltransferase: I6J20_12470; cob(I)alamin adenosyltransferase: cobO.
Deoxycytidine <=> dCMP. dCMP + H2O <=> Deoxycytidine + Orthophosphate (R01664, EC 3.1.3.5). Catalysed by 5'-nucleotidase: I6J20_06795.
(R)-S-Lactoylglutathione <=> (R)-Lactate. (R)-S-Lactoylglutathione + H2O <=> Glutathione + (R)-Lactate (R01736, EC 3.1.2.6). Catalysed by hydroxyacylglutathione hydrolase: I6J20_03060.
O-Acetyl-L-homoserine <=> L-Homoserine. Acetyl-CoA + L-Homoserine <=> CoA + O-Acetyl-L-homoserine (R01776, EC 2.3.1.31). Catalysed by homoserine O-acetyltransferase/O-succinyltransferase: I6J20_06915.
O-Acetyl-L-homoserine <=> L-Homocysteine. O-Acetyl-L-homoserine + Thiosulfate + Thioredoxin + H+ <=> L-Homocysteine + Sulfite + Thioredoxin disulfide + Acetate (R02026). Catalysed by O-acetylhomoserine (thiol)-lyase: I6J20_06900.
Nicotinamide-beta-riboside <=> Nicotinamide. Nicotinamide-beta-riboside + Orthophosphate <=> Nicotinamide + alpha-D-Ribose 1-phosphate (R02294, EC 2.4.2.1). Catalysed by purine-nucleoside phosphorylase: deoD.
Nicotinamide-beta-riboside <=> Nicotinamide D-ribonucleotide. Nicotinamide D-ribonucleotide + H2O <=> Nicotinamide-beta-riboside + Orthophosphate (R02323, EC 3.1.3.5). Catalysed by 5'-nucleotidase: I6J20_06795.
Nicotinamide D-ribonucleotide <=> NAD+. NAD+ + H2O <=> AMP + Nicotinamide D-ribonucleotide (R00103, EC 3.6.1.22). Catalysed by NAD+ diphosphatase: I6J20_06485.
Nicotinamide D-ribonucleotide <=> NAD+. ATP + Nicotinamide D-ribonucleotide <=> Diphosphate + NAD+ (R00137, EC 2.7.7.18). Catalysed by nicotinate-nucleotide adenylyltransferase: I6J20_00895.
Nicotinamide D-ribonucleotide <=> Nicotinate D-ribonucleotide. Nicotinamide D-ribonucleotide + H2O <=> Nicotinate D-ribonucleotide + Ammonia (R02322, EC 3.5.1.42). Catalysed by nicotinamide-nucleotide amidase: I6J20_02505.
Deoxyuridine <=> dUMP. dUMP + H2O <=> Deoxyuridine + Orthophosphate (R02102, EC 3.1.3.5). Catalysed by 5'-nucleotidase: I6J20_06795.
Deoxyuridine <=> Uracil. Deoxyuridine + Orthophosphate <=> Uracil + 2-Deoxy-D-ribose 1-phosphate (R02484, EC 2.4.2.1). Catalysed by purine-nucleoside phosphorylase: deoD.
beta-D-Fructose 6-phosphate <=> alpha-D-Glucose 6-phosphate. alpha-D-Glucose 6-phosphate <=> beta-D-Fructose 6-phosphate (R02740, EC 5.3.1.9). Catalysed by glucose-6-phosphate isomerase: pgi.
2-Deoxy-D-ribose 5-phosphate <=> D-Glyceraldehyde 3-phosphate. 2-Deoxy-D-ribose 5-phosphate <=> D-Glyceraldehyde 3-phosphate + Acetaldehyde (R01066, EC 4.1.2.4). Catalysed by deoxyribose-phosphate aldolase: I6J20_07925, I6J20_09225.
2-Deoxy-D-ribose 5-phosphate <=> Deoxyribose. 2-Deoxy-D-ribose 5-phosphate + ADP <=> Deoxyribose + ATP (R02750, EC 2.7.1.15). Catalysed by ribokinase: I6J20_00990, I6J20_09535, I6J20_09565, I6J20_09570.
UDP-N-acetylmuramoyl-L-alanine <=> UDP-N-acetylmuramoyl-L-alanyl-D-glutamate. ATP + UDP-N-acetylmuramoyl-L-alanine + D-Glutamate <=> ADP + Orthophosphate + UDP-N-acetylmuramoyl-L-alanyl-D-glutamate (R02783, EC 6.3.2.9). Catalysed by UDP-N-acetylmuramoylalanine--D-glutamate ligase: I6J20_01750.
UDP-N-acetylmuramoyl-L-alanyl-gamma-D-glutamyl-L-lysine <=> UDPMurNAc(oyl-L-Ala-D-gamma-Glu-L-Lys-D-Ala-D-Ala). ATP + UDP-N-acetylmuramoyl-L-alanyl-gamma-D-glutamyl-L-lysine + D-Alanyl-D-alanine <=> ADP + Orthophosphate + UDPMurNAc(oyl-L-Ala-D-gamma-Glu-L-Lys-D-Ala-D-Ala) (R04573, EC 6.3.2.10). Catalysed by UDP-N-acetylmuramoyl-tripeptide--D-alanyl-D-alanine ligase: I6J20_01740.
UDPMurNAc(oyl-L-Ala-D-gamma-Glu-L-Lys-D-Ala-D-Ala) <=> MurAc(oyl-L-Ala-D-gamma-Glu-L-Lys-D-Ala-D-Ala)-diphospho-undecaprenol. UDPMurNAc(oyl-L-Ala-D-gamma-Glu-L-Lys-D-Ala-D-Ala) + di-trans,poly-cis-Undecaprenyl phosphate <=> UMP + MurAc(oyl-L-Ala-D-gamma-Glu-L-Lys-D-Ala-D-Ala)-diphospho-undecaprenol (R05629, EC 2.7.8.13). Catalysed by phospho-N-acetylmuramoyl-pentapeptide-transferase: I6J20_01745.
MurAc(oyl-L-Ala-D-gamma-Glu-L-Lys-D-Ala-D-Ala)-diphospho-undecaprenol <=> Undecaprenyl-diphospho-N-acetylmuramoyl-(N-acetylglucosamine)-L-alanyl-gamma-D-glutamyl-L-lysyl-D-alanyl-D-alanine. MurAc(oyl-L-Ala-D-gamma-Glu-L-Lys-D-Ala-D-Ala)-diphospho-undecaprenol + UDP-N-acetyl-alpha-D-glucosamine <=> Undecaprenyl-diphospho-N-acetylmuramoyl-(N-acetylglucosamine)-L-alanyl-gamma-D-glutamyl-L-lysyl-D-alanyl-D-alanine + UDP (R05662, EC 2.4.1.227). Catalysed by UDP-N-acetylglucosamine--N-acetylmuramyl-(pentapeptide) pyrophosphoryl-undecaprenol N-acetylglucosamine transferase: murG.
Undecaprenyl-diphospho-N-acetylmuramoyl-(N-acetylglucosamine)-L-alanyl-gamma-D-glutamyl-L-lysyl-D-alanyl-D-alanine <=> Undecaprenyl-diphospho-N-acetylmuramoyl-(N-acetylglucosamine)-L-alanyl-D-isoglutaminyl-L-lysyl-D-alanyl-D-alanine. ATP + Undecaprenyl-diphospho-N-acetylmuramoyl-(N-acetylglucosamine)-L-alanyl-gamma-D-glutamyl-L-lysyl-D-alanyl-D-alanine + Ammonia <=> ADP + Orthophosphate + Undecaprenyl-diphospho-N-acetylmuramoyl-(N-acetylglucosamine)-L-alanyl-D-isoglutaminyl-L-lysyl-D-alanyl-D-alanine (R05030, EC 6.3.5.13). Catalysed by lipid II isoglutaminyl synthase (glutamine-hydrolysing): I6J20_08355; lipid II isoglutaminyl synthase (glutamine-hydrolysing): I6J20_08350.
XTP <=> Xanthosine 5'-phosphate. XTP + H2O <=> Xanthosine 5'-phosphate + Diphosphate (R02720, EC 3.6.1.66). Catalysed by XTP/dITP diphosphohydrolase: rdgB.
Pantetheine <=> Pantetheine 4'-phosphate. ATP + Pantetheine <=> ADP + Pantetheine 4'-phosphate (R02971, EC 2.7.1.33). Catalysed by type I pantothenate kinase: I6J20_05600.
3-Mercaptolactate <=> Mercaptopyruvate. 3-Mercaptolactate + NAD+ <=> Mercaptopyruvate + NADH + H+ (R03104, EC 1.1.1.27). Catalysed by L-lactate dehydrogenase: I6J20_07905, I6J20_11890.
UDP-N-acetylmuramoyl-L-alanine <=> UDP-N-acetylmuramate. ATP + UDP-N-acetylmuramate + L-Alanine <=> ADP + Orthophosphate + UDP-N-acetylmuramoyl-L-alanine (R03193, EC 6.3.2.8). Catalysed by UDP-N-acetylmuramate--alanine ligase: I6J20_01765.
2-Carboxy-2,5-dihydro-5-oxofuran-2-acetate <=> 3-Carboxy-cis,cis-muconate (R03307, EC 5.5.1.2). Catalysed by 3-carboxy-cis,cis-muconate cycloisomerase: I6J20_09365.
Carbamate <=> Carbamoyl phosphate. ATP + Carbamate <=> ADP + Carbamoyl phosphate (R01395, EC 6.3.5.5). Catalysed by carbamoyl-phosphate synthase large subunit: carB; carbamoyl-phosphate synthase small subunit: carA.
D-Allose 6-phosphate <=> D-Allulose 6-phosphate (R09030, EC 5.3.1.6). Catalysed by ribose 5-phosphate isomerase B: I6J20_00740.
L-Selenocysteine <=> L-Alanine + Hydrogen selenide. L-Selenocysteine + Reduced acceptor <=> Hydrogen selenide + L-Alanine + Acceptor (R03599, EC 4.4.1.16). Catalysed by cysteine desulfurase / selenocysteine lyase: I6J20_03420.
Glutaminyl-tRNA <=> L-Glutamyl-tRNA(Gln). Glutaminyl-tRNA + L-Glutamate + Orthophosphate + ADP <=> L-Glutamyl-tRNA(Gln) + L-Glutamine + ATP + H2O (R03905, EC 6.3.5.7). Catalysed by aspartyl-tRNA(Asn)/glutamyl-tRNA(Gln) amidotransferase subunit A: gatA (I6J20_04725); aspartyl-tRNA(Asn)/glutamyl-tRNA(Gln) amidotransferase subunit B: gatB (I6J20_04670); aspartyl-tRNA(Asn)/glutamyl-tRNA(Gln) amidotransferase subunit C: gatC (I6J20_04730).
GM3 <=> Lactosylceramide. Lactosylceramide + N-Acetylneuraminate <=> GM3 + H2O (R03491, EC 3.2.1.18). Catalysed by sialidase-1: I6J20_04690.
L-Selenocystathionine <=> Selenohomocysteine. L-Selenocystathionine + H2O <=> Selenohomocysteine + Ammonia + Pyruvate (R04941, EC 4.4.1.13). Catalysed by cysteine-S-conjugate beta-lyase: I6J20_01065.
Selenohomocysteine <=> L-Selenomethionine. Selenohomocysteine + 5-Methyltetrahydropteroyltri-L-glutamate <=> L-Selenomethionine + Tetrahydropteroyltri-L-glutamate (R09365, EC 2.1.1.14). Catalysed by 5-methyltetrahydropteroyltriglutamate--homocysteine methyltransferase: I6J20_01870, metE.
L-Selenomethionine <=> Selenomethionyl-tRNA(Met). ATP + L-Selenomethionine + tRNA(Met) <=> AMP + Diphosphate + Selenomethionyl-tRNA(Met) (R04773, EC 6.1.1.10). Catalysed by methionyl-tRNA synthetase: I6J20_05785.
D-Urobilinogen <=> Bilirubin beta-diglucuronide. Bilirubin beta-diglucuronide + 2 H2O + 3 Reduced acceptor <=> D-Urobilinogen + 2 D-Glucuronate + 3 Acceptor (R04979, EC 3.2.1.31). Catalysed by beta-glucuronidase: uidA.
Cobalt-precorrin 3 <=> Cobalt-precorrin 4. Cobalt-precorrin 3 + S-Adenosyl-L-methionine <=> Cobalt-precorrin 4 + S-Adenosyl-L-homocysteine (R05809, EC 2.1.1.131). Catalysed by precorrin-2 C20-methyltransferase / precorrin-3B C17-methyltransferase: cobJ.
(R)-Lipoate <=> Lipoyl-AMP. ATP + (R)-Lipoate <=> Diphosphate + Lipoyl-AMP (R07770, EC 6.3.1.20). Catalysed by lipoate---protein ligase: I6J20_10480.
Linamarin <=> Acetone cyanohydrin. Linamarin + H2O <=> Acetone cyanohydrin + beta-D-Glucose (R10040, EC 3.2.1.21). Catalysed by beta-glucosidase: I6J20_08030, I6J20_10790.
(S)-2-Aminobutanoate <=> 2-Oxobutanoate. (S)-2-Aminobutanoate + 2-Oxoglutarate <=> 2-Oxobutanoate + L-Glutamate (R10991, EC 2.6.1.42). Catalysed by branched-chain amino acid aminotransferase: I6J20_01575.
(R)-Lipoate <=> Enzyme N6-(lipoyl)lysine. ATP + (R)-Lipoate + [Lipoyl-carrier protein]-L-lysine <=> Protein N6-(lipoyl)lysine + AMP + Diphosphate (R11143, EC 6.3.1.20). Catalysed by lipoate---protein ligase: I6J20_10480.
(R)-Lipoate <=> Lipoylprotein. ATP + (R)-Lipoate + Glycine cleavage system H <=> Lipoylprotein + AMP + Diphosphate (R12433, EC 6.3.1.20). Catalysed by lipoate---protein ligase: I6J20_10480.
Dihydrolipoate <=> Dihydrolipoyl-AMP. ATP + Dihydrolipoate <=> Dihydrolipoyl-AMP + Diphosphate (R12434). Catalysed by lipoate---protein ligase: I6J20_10480.
Daidzin <=> Daidzein. Daidzin + H2O <=> Daidzein + beta-D-Glucose (R13051, EC 3.2.1.21). Catalysed by beta-glucosidase: I6J20_08030, I6J20_10790.

Other genes on the map:
atpB (I6J20_04900): F0F1 ATP synthase subunit A [K02108]
I6J20_04890: F0F1 ATP synthase subunit B [K02109]
I6J20_04895: ATP synthase F0 subunit C [K02110]
I6J20_04880: F0F1 ATP synthase subunit alpha [K02111; EC 7.1.2.2, 7.2.2.1]
atpD (I6J20_04870): F0F1 ATP synthase subunit beta [K02112; EC 7.1.2.2, 7.2.2.1]
I6J20_04885: F0F1 ATP synthase subunit delta [K02113]
I6J20_04865: F0F1 ATP synthase subunit epsilon [K02114]
I6J20_04875: F0F1 ATP synthase subunit gamma [K02115]
I6J20_00180: cytochrome ubiquinol oxidase subunit I [K02274; EC 7.1.1.9]
I6J20_01615: cytochrome c oxidase subunit II [K02275; EC 7.1.1.9]
I6J20_01625: heme-copper oxidase subunit III [K02276; EC 7.1.1.9]
nagB (I6J20_00415): glucosamine-6-phosphate deaminase [K02564; EC 3.5.99.6]
I6J20_01730: penicillin-binding protein 2 [K03587; EC 3.4.16.4]
I6J20_01630: c-type cytochrome [K03889; EC 7.1.1.8]
I6J20_01635: ubiquinol-cytochrome c reductase iron-sulfur subunit [K03890; EC 7.1.1.8]
I6J20_01640: cytochrome bc complex cytochrome b subunit [K03891; EC 7.1.1.8]
I6J20_09175: penicillin-binding protein 2 [K05364]
I6J20_06855: D-alanyl-D-alanine carboxypeptidase [K07258; EC 3.4.16.4]
dacB (I6J20_11780): D-alanyl-D-alanine carboxypeptidase/D-alanyl-D-alanine-endopeptidase [K07259; EC 3.4.16.4, 3.4.21.-]
I6J20_08735: galactan 5-O-arabinofuranosyltransferase [K13686; EC 2.4.2.46]
I6J20_10895: hypothetical protein [K13687; EC 2.4.2.-]
I6J20_01620: cytochrome c oxidase subunit 4 [K27109; EC 7.1.1.9]

This pathway is Metabolic pathways - Corynebacterium glucuronolyticum.
KEGG pathway cglu01100

Modules complete in this genome:
Valine/isoleucine biosynthesis, pyruvate => valine / 2-oxobutanoate => isoleucine (M00019)
Serine biosynthesis, glycerate-3P => serine (M00020)
Cysteine biosynthesis, serine => cysteine (M00021)
Shikimate pathway, phosphoenolpyruvate + erythrose-4P => chorismate (M00022)
Tryptophan biosynthesis, chorismate => tryptophan (M00023)
C10-C20 isoprenoid biosynthesis, bacteria (M00364)
C10-C20 isoprenoid biosynthesis, archaea (M00365)
Ornithine biosynthesis, glutamate => ornithine (M00028)
De novo purine biosynthesis, PRPP + glutamine => IMP (M00048)
Adenine ribonucleotide biosynthesis, IMP => ADP,ATP (M00049)
Guanine ribonucleotide biosynthesis, IMP => GDP,GTP (M00050)
Deoxyribonucleotide biosynthesis, ADP/GDP/CDP/UDP => dATP/dGTP/dCTP/dUTP (M00053)
beta-Oxidation, acyl-CoA synthesis (M00086)
C1-unit interconversion, prokaryotes (M00140)
Histidine degradation, histidine => N-formiminoglutamate => glutamate (M00045)
NADH:quinone oxidoreductase, prokaryotes (M00144)
Citrate cycle, first carbon oxidation, oxaloacetate => 2-oxoglutarate (M00010)
Citrate cycle, second carbon oxidation, 2-oxoglutarate => oxaloacetate (M00011)
Glycolysis, core module involving three-carbon compounds (M00002)
Gluconeogenesis, oxaloacetate => fructose-6P (M00003)
Pentose phosphate pathway (Pentose phosphate cycle) (M00004)
PRPP biosynthesis, ribose-5P => PRPP (M00005)
Pentose phosphate pathway, oxidative phase, glucose-6P => ribulose-5P (M00006)
Glycolysis (Embden-Meyerhof pathway), glucose => pyruvate (M00001)
Pentose phosphate pathway, non-oxidative phase, fructose-6P => ribose-5P (M00007)
Citrate cycle (TCA cycle, Krebs cycle) (M00009)
Proline biosynthesis, glutamate => proline (M00015)
Lysine biosynthesis, succinyl-DAP pathway, aspartate => lysine (M00016)
Threonine biosynthesis, aspartate => homoserine => threonine (M00018)
Coenzyme A biosynthesis, pantothenate => CoA (M00120)
Cobalamin biosynthesis, cobyrinate a,c-diamide => cobalamin (M00122)
Biotin biosynthesis, pimeloyl-ACP/CoA => biotin (M00123)
C5 isoprenoid biosynthesis, non-mevalonate pathway (M00096)
Propanoyl-CoA metabolism, propanoyl-CoA => succinyl-CoA (M00741)
Cytochrome bc1 complex respiratory unit (M00151)
Cytochrome c oxidase, prokaryotes (M00155)
UDP-Glc biosynthesis, Glc => UDP-Glc (M00549)
Glycine cleavage system (M00621)
Galactose degradation, Leloir pathway, galactose => alpha-D-glucose-1P (M00632)
UDP-Gal biosynthesis, Gal => UDP-Gal (M00554)
Isoleucine biosynthesis, threonine => 2-oxobutanoate => isoleucine (M00570)
F-type ATPase, prokaryotes and chloroplasts (M00157)
Biotin biosynthesis, BioW pathway, pimelate => pimeloyl-CoA => biotin (M00577)
Phosphate acetyltransferase-acetate kinase pathway, acetyl-CoA => acetate (M00579)
Leucine biosynthesis, 2-oxoisovalerate => 2-oxoisocaproate (M00432)
Fatty acid biosynthesis, elongation (M00083)
Pyruvate oxidation, pyruvate => acetyl-CoA (M00307)
Arginine biosynthesis, ornithine => arginine (M00844)
dTDP-L-Rha biosynthesis, Glc-1P => dTDP-L-Rha (M00793)
Lipoic acid biosynthesis, plants and bacteria, octanoyl-ACP => dihydrolipoyl-E2/H (M00881)
Pyrimidine deoxyribonucleotide biosynthesis, UDP => dTTP (M00938)
Heme biosynthesis, bacteria, glutamyl-tRNA => coproporphyrin III => heme (M00926)
UDP-GlcNAc biosynthesis, prokaryotes, Fru-6P => UDP-GlcNAc (M00909)
Pyridoxal phosphate biosynthesis, R5P + glyceraldehyde-3P + glutamine => pyridoxal-P (M00916)
UDP-MurNAc biosynthesis, Fru-6P => UDP-MurNAc (M00995)
Galactofuranan biosynthesis, decaprenyl phosphate + UDP-GlcNAc (+ dTDP-Rha/UDP-Galf) => GL-5 (M00888)
Mycolic acid biosynthesis, meromycolic acid + alpha-carboxyacyl-CoA + trehalose => TMM => TDM/mAGP/GMM (M00887)
UDP-Galf biosynthesis, UDP-Glc => UDP-Galf (M01004)
GDP-Man biosynthesis, Fru-6P => GDP-Man (M01000)

Related pathways:
Glycolysis / Gluconeogenesis; Citrate cycle (TCA cycle); Pentose phosphate pathway; Pentose and glucuronate interconversions; Fructose and mannose metabolism; Galactose metabolism; Ascorbate and aldarate metabolism; Fatty acid biosynthesis; Ubiquinone and other terpenoid-quinone biosynthesis; Oxidative phosphorylation; Arginine biosynthesis; Purine metabolism; Pyrimidine metabolism; Alanine, aspartate and glutamate metabolism; Glycine, serine and threonine metabolism; Monobactam biosynthesis; Cysteine and methionine metabolism; Valine, leucine and isoleucine degradation; Valine, leucine and isoleucine biosynthesis; Lysine biosynthesis; Lysine degradation; Arginine and proline metabolism; Carbapenem biosynthesis; Histidine metabolism; Tyrosine metabolism; Benzoate degradation; Tryptophan metabolism; Phenylalanine, tyrosine and tryptophan biosynthesis; Novobiocin biosynthesis; beta-Alanine metabolism; Taurine and hypotaurine metabolism; Selenocompound metabolism; Cyanoamino acid metabolism; D-Amino acid metabolism; Glutathione metabolism; Starch and sucrose metabolism; Other glycan degradation; Other types of O-glycan biosynthesis; Mannose type O-glycan biosynthesis; Amino sugar and nucleotide sugar metabolism; Streptomycin biosynthesis; Polyketide sugar unit biosynthesis; Acarbose and validamycin biosynthesis; O-Antigen nucleotide sugar biosynthesis; O-Antigen repeat unit biosynthesis; Exopolysaccharide biosynthesis; Peptidoglycan biosynthesis; Teichoic acid biosynthesis; Glycerolipid metabolism; Inositol phosphate metabolism; Glycerophospholipid metabolism; Sphingolipid metabolism; Pyruvate metabolism; Aminobenzoate degradation; Glyoxylate and dicarboxylate metabolism; Propanoate metabolism; Butanoate metabolism; C5-Branched dibasic acid metabolism; One carbon pool by folate; Methane metabolism; Carbon fixation by Calvin cycle; Other carbon fixation pathways; Thiamine metabolism; Riboflavin metabolism; Vitamin B6 metabolism; Nicotinate and nicotinamide metabolism; Pantothenate and CoA biosynthesis; Biotin metabolism; Lipoic acid metabolism; Folate biosynthesis; Porphyrin metabolism; Terpenoid backbone biosynthesis; Carotenoid biosynthesis; Nitrogen metabolism; Sulfur metabolism; Degradation of flavonoids; Biosynthesis of various plant secondary metabolites; Biosynthesis of type II polyketide products
